One subsystem of Model Exported from COBRA Toolbox (emilpaulitz/PCM), a genome-scale metabolic model of an organism or community that the file does not name: 57 reactions and 17 genes.

1. 1-(5'-phosphoribosyl)-5-amino-4-(N-succinocarboxamide)-imidazole AMP-lyase, EC 4.3.2.2
   (2S)-2-[5-amino-1-(5-O-phosphonato-beta-D-ribosyl)imidazole-4-carboxamido]succinate => 5-amino-1-(5-phospho-D-ribosyl)imidazole-4-carboxamide + Fumarate  (chloroplast)
   Genes: ATAre_6_1G41180

2. 1-(5'-phosphoribosyl)-5-amino-4-(N-succinocarboxamide)-imidazole AMP-lyase, EC 4.3.2.2
   (2S)-2-[5-amino-1-(5-O-phosphonato-beta-D-ribosyl)imidazole-4-carboxamido]succinate => 5-amino-1-(5-phospho-D-ribosyl)imidazole-4-carboxamide + Fumarate  (chloroplast)
   Genes: ATAre_6_4G25870

3. IMP_L-Aspartate ligase, EC 6.3.4.4
   Aspartate + Inosine 5-Monophosphate + Guanosine triphosphate => Orthophosphate + 2 H+, proton + adenylo-succinate + Guanosine diphosphate  (chloroplast)
   Genes: ATAre_6_3G52570

4. AMP aminohydrolase
   Adenosine 5-monophosphate + H2O, water + H+, proton => Inosine 5-Monophosphate + Ammonia  (chloroplast)
   Note: Evidence and GPR from Uniprot or BRENDA

5. IMP 1,2-hydrolase (decyclizing), EC 3.5.4.10
   H2O, water + Inosine 5-Monophosphate => 5-Formamidoimidazole-4-carboxamide ribotide  (chloroplast)
   Genes: ATAre_6_2G33760

6. IMP 1,2-hydrolase (decyclizing) (reversible), EC 3.5.4.10
   5-Formamidoimidazole-4-carboxamide ribotide => H2O, water + Inosine 5-Monophosphate  (chloroplast)
   Genes: ATAre_6_2G33760

7. ATP pyrophosphohydrolase
   H2O, water + Adenosine 5-triphosphate => Adenosine 5-monophosphate + Diphosphate, Pyrophosphate + H+, proton  (chloroplast)

8. ATP:AMP phosphotransferase, EC 2.7.4.3
   Adenosine 5-monophosphate + Adenosine 5-triphosphate => 2 Adenosine 5-diphosphate  (chloroplast)
   Genes: ATAre_6_5G35360

9. ATP:AMP phosphotransferase (reversible), EC 2.7.4.3
   2 Adenosine 5-diphosphate => Adenosine 5-monophosphate + Adenosine 5-triphosphate  (chloroplast)
   Genes: ATAre_6_5G35360

10. ATP:GDP phosphotransferase, EC 2.7.4.6
   Adenosine 5-triphosphate + Guanosine diphosphate => Adenosine 5-diphosphate + Guanosine triphosphate  (chloroplast)
   Genes: ATAre_6_5G61300

11. ATP:nucleoside-diphosphate phosphotransferase (reversible), EC 2.7.4.6
   Adenosine 5-diphosphate + Nucleoside triphosphate => Adenosine 5-triphosphate + H+, proton + NDP  (chloroplast)
   Genes: ATAre_6_5G61300

12. ATP:nucleoside-diphosphate phosphotransferase, EC 2.7.4.6
   Adenosine 5-triphosphate + H+, proton + NDP => Adenosine 5-diphosphate + Nucleoside triphosphate  (chloroplast)
   Genes: ATAre_6_5G61300

13. ATP:GMP phosphotransferase (reversible)
   Adenosine 5-diphosphate + 2 H+, proton + Guanosine diphosphate => Adenosine 5-triphosphate + GMP  (chloroplast)
   Note: Imported from aragem model, gpr from Uniprot

14. ATP:GMP phosphotransferase
   Adenosine 5-triphosphate + GMP => Adenosine 5-diphosphate + 2 H+, proton + Guanosine diphosphate  (chloroplast)
   Note: Imported from aragem model, gpr from Uniprot

15. ATP:IDP phosphotransferase (reversible), EC 2.7.4.6
   Adenosine 5-diphosphate + ITP => Adenosine 5-triphosphate + H+, proton + IDP  (chloroplast)
   Genes: ATAre_6_5G61300

16. ATP:GTP 3'-diphosphotransferase
   Adenosine 5-triphosphate + Guanosine triphosphate => Adenosine 5-monophosphate + Guanosine 3'-diphosphate 5'-triphosphate  (chloroplast)
   Genes: ATAre_6_1G48900
   Note: Imported from aragem model, gpr from Uniprot

17. ATP:GTP 3'-diphosphotransferase
   Adenosine 5-triphosphate + Guanosine triphosphate => Adenosine 5-monophosphate + Guanosine 3'-diphosphate 5'-triphosphate  (chloroplast)
   Genes: ATAre_6_3G22980
   Note: Imported from aragem model, gpr from Uniprot

18. ATP:adenylylsulfate 3'-phosphotransferase
   Adenosine 5-triphosphate + 3 H+, proton + Adenosine 5-phosphosulfate => Adenosine 5-diphosphate + 3'-Phosphoadenylyl sulfate  (chloroplast)
   Genes: ATAre_6_2G15510
   Note: Imported from aragem model, gpr from Uniprot

19. ATP:dAMP phosphotransferase (reversible)
   Adenosine 5-diphosphate + dADP => Adenosine 5-triphosphate + dAMP  (chloroplast)
   Genes: ATAre_6_5G35360

20. ATP:IDP phosphotransferase, EC 2.7.4.6
   Adenosine 5-triphosphate + H+, proton + IDP => Adenosine 5-diphosphate + ITP  (chloroplast)
   Genes: ATAre_6_5G61300

21. ATP:dAMP phosphotransferase (reversible)
   Adenosine 5-diphosphate + dADP => Adenosine 5-triphosphate + dAMP  (chloroplast)
   Genes: ATAre_6_5G46380

22. ATP:dADP phosphotransferase, EC 2.7.4.6
   Adenosine 5-triphosphate + dADP => Adenosine 5-diphosphate + dATP  (chloroplast)
   Genes: ATAre_6_5G61300

23. ATP:dIDP phosphotransferase (reversible)
   Adenosine 5-diphosphate + dITP => Adenosine 5-triphosphate + H+, proton + dIDP  (chloroplast)
   Genes: ATAre_6_5G61300

24. ATP:guanosine 5'-phosphotransferase
   Adenosine 5-triphosphate + H+, proton + Guanosine => Adenosine 5-diphosphate + GMP  (chloroplast)
   Note: Evidence and GPR from Uniprot or BRENDA

25. xanthosine-5'-phosphate:ammonia ligase (AMP-forming)
   Adenosine 5-triphosphate + Xanthosine 5'-phosphate + Ammonia => Adenosine 5-monophosphate + Diphosphate, Pyrophosphate + 2 H+, proton + GMP  (chloroplast)
   Note: Evidence and GPR from Uniprot or BRENDA

26. 5-phosphoribosylamine:diphosphate phospho-alpha-D-ribosyltransferase (glutamate-amidating), EC 2.4.2.14
   Diphosphate, Pyrophosphate + Glutamate + 5-phospho-beta-D-ribosylaminium => H2O, water + Glutamine + 5-Phosphoribosyl 1-pyrophosphate  (chloroplast)
   Genes: ATAre_6_2G16630

27. (S)-ureidoglycolate amidohydrolase (decarboxylating)
   H2O, water + 2 H+, proton + (S)-Ureidoglycolate => Glyoxylate + CO2, carbon dioxide + 2 Ammonia  (chloroplast)
   Note: Evidence and GPR from Uniprot or BRENDA

28. 1-(5-phospho-D-ribosyl)-5-amino-4-imidazolecarboxylate carboxy-lyase (reversible), EC 4.1.1.21
   5-Aminoimidazole ribonucleotide + CO2, carbon dioxide => H+, proton + 5-amino-1-(5-phosphonato-D-ribosyl)imidazolium-4-carboxylate  (chloroplast)
   Genes: ATAre_6_2G36340

29. D-Ribose 1,5-phosphomutase (reversible)
   2 H+, proton + D-Ribose 5-phosphate => alpha-D-Ribose 1-phosphate  (chloroplast)
   Genes: ATAre_6_5G50090

30. D-Ribose 1,5-phosphomutase
   alpha-D-Ribose 1-phosphate => 2 H+, proton + D-Ribose 5-phosphate  (chloroplast)
   Genes: ATAre_6_5G50090

31. IMP:NAD+ oxidoreductase
   H2O, water + H+, proton + Inosine 5-Monophosphate + NAD+ => NADH + Xanthosine 5'-phosphate  (chloroplast)
   Note: Evidence and GPR from Uniprot or BRENDA

32. IMP:NAD+ oxidoreductase (reversible)
   NADH + Xanthosine 5'-phosphate => H2O, water + H+, proton + Inosine 5-Monophosphate + NAD+  (chloroplast)
   Note: Evidence and GPR from Uniprot or BRENDA

33. ADP-ribose ribophosphohydrolase
   H2O, water + ADP-ribose => Adenosine 5-monophosphate + 4 H+, proton + D-Ribose 5-phosphate  (chloroplast)
   Genes: ATAre_6_2G40800
   Note: Imported from aragem model, gpr from Uniprot

34. adenosine aminohydrolase
   H2O, water + H+, proton + Adenosine => Inosine + Ammonia  (chloroplast)
   Note: Evidence and GPR from Uniprot or BRENDA

35. inosine ribohydrolase
   H2O, water + Inosine => Hypoxanthine + D-Ribose  (chloroplast)
   Note: Evidence and GPR from Uniprot or BRENDA

36. inosine:phosphate alpha-D-ribosyltransferase
   Orthophosphate + 2 H+, proton + Inosine => Hypoxanthine + alpha-D-Ribose 1-phosphate  (chloroplast)
   Note: Evidence and GPR from Uniprot or BRENDA

37. adenosine:phosphate alpha-D-ribosyltransferase (reversible)
   Adenine + alpha-D-Ribose 1-phosphate => Orthophosphate + 2 H+, proton + Adenosine  (chloroplast)
   Note: Evidence and GPR from Uniprot or BRENDA

38. adenosine:phosphate alpha-D-ribosyltransferase
   Orthophosphate + 2 H+, proton + Adenosine => Adenine + alpha-D-Ribose 1-phosphate  (chloroplast)
   Note: Evidence and GPR from Uniprot or BRENDA

39. ATP:dGDP phosphotransferase
   Adenosine 5-triphosphate + H+, proton + dGDP => Adenosine 5-diphosphate + dGTP  (chloroplast)
   Genes: ATAre_6_5G61300

40. guanosine:phosphate alpha-D-ribosyltransferase
   Orthophosphate + 2 H+, proton + Guanosine => Guanine + alpha-D-Ribose 1-phosphate  (chloroplast)
   Note: Evidence and GPR from Uniprot or BRENDA

41. allantoate amidinohydrolase (decarboxylating)
   H2O, water + H+, proton + Allantoate => (S)-Ureidoglycine + CO2, carbon dioxide + Ammonia  (chloroplast)
   Note: Evidence and GPR from Uniprot or BRENDA

42. ureidoglycine aminohydrolase;
   H2O, water + H+, proton + (S)-Ureidoglycine => (S)-Ureidoglycolate + Ammonia  (chloroplast)
   Note: Evidence and GPR from Uniprot or BRENDA

43. ATP:dIDP phosphotransferase
   Adenosine 5-triphosphate + H+, proton + dIDP => Adenosine 5-diphosphate + dITP  (chloroplast)
   Genes: ATAre_6_5G61300

44. 1-(5-phospho-D-ribosyl)-5-amino-4-imidazolecarboxylate carboxy-lyase, EC 4.1.1.21
   H+, proton + 5-amino-1-(5-phosphonato-D-ribosyl)imidazolium-4-carboxylate => 5-Aminoimidazole ribonucleotide + CO2, carbon dioxide  (chloroplast)
   Genes: ATAre_6_2G36340

45. ADP-ribose ribophosphohydrolase
   H2O, water + ADP-ribose => Adenosine 5-monophosphate + 4 H+, proton + D-Ribose 5-phosphate  (chloroplast)
   Genes: ATAre_6_4G19120
   Note: Imported from aragem model, gpr from Uniprot

46. 5-phosphoribosylamine:diphosphate phospho-alpha-D-ribosyltransferase (glutamate-amidating) (reversible), EC 2.4.2.14
   H2O, water + Glutamine + 5-Phosphoribosyl 1-pyrophosphate => Diphosphate, Pyrophosphate + Glutamate + 5-phospho-beta-D-ribosylaminium  (chloroplast)
   Genes: ATAre_6_2G16630

47. 5-phosphoribosylamine:diphosphate phospho-alpha-D-ribosyltransferase (glutamate-amidating), EC 2.4.2.14
   Diphosphate, Pyrophosphate + Glutamate + 5-phospho-beta-D-ribosylaminium => H2O, water + Glutamine + 5-Phosphoribosyl 1-pyrophosphate  (chloroplast)
   Genes: ATAre_6_4G41940

48. 5-phosphoribosylamine:diphosphate phospho-alpha-D-ribosyltransferase (glutamate-amidating) (reversible), EC 2.4.2.14
   H2O, water + Glutamine + 5-Phosphoribosyl 1-pyrophosphate => Diphosphate, Pyrophosphate + Glutamate + 5-phospho-beta-D-ribosylaminium  (chloroplast)
   Genes: ATAre_6_4G41940

49. 5-phosphoribosylamine:diphosphate phospho-alpha-D-ribosyltransferase (glutamate-amidating), EC 2.4.2.14
   Diphosphate, Pyrophosphate + Glutamate + 5-phospho-beta-D-ribosylaminium => H2O, water + Glutamine + 5-Phosphoribosyl 1-pyrophosphate  (chloroplast)
   Genes: ATAre_6_4G45910

50. 5-phosphoribosylamine:diphosphate phospho-alpha-D-ribosyltransferase (glutamate-amidating) (reversible), EC 2.4.2.14
   H2O, water + Glutamine + 5-Phosphoribosyl 1-pyrophosphate => Diphosphate, Pyrophosphate + Glutamate + 5-phospho-beta-D-ribosylaminium  (chloroplast)
   Genes: ATAre_6_4G45910

51. rxn01375
   H2O, water + ADP-ribose => Adenosine 5-monophosphate + 2 H+, proton + alpha-D-Ribose 1-phosphate  (chloroplast)
   Genes: ATAre_6_4G19120
   Note: Imported from aragem model, gpr from Uniprot

52. allantoate amidinohydrolase
   H2O, water + Allantoate => Urea + (S)-Ureidoglycolate  (chloroplast)
   Note: Evidence and GPR from Uniprot or BRENDA

53. (S)-allantoin amidohydrolase
   H2O, water + (S)-Allantoin => Allantoate  (chloroplast)
   Note: Evidence and GPR from Uniprot or BRENDA

54. ATP:dAMP phosphotransferase
   Adenosine 5-triphosphate + dAMP => Adenosine 5-diphosphate + dADP  (chloroplast)
   Genes: ATAre_6_5G35360

55. ATP:dAMP phosphotransferase
   Adenosine 5-triphosphate + dAMP => Adenosine 5-diphosphate + dADP  (chloroplast)
   Genes: ATAre_6_5G46380

56. N6-(1,2-dicarboxyethyl)AMP AMP-lyase (fumarate-forming), EC 4.3.2.2
   adenylo-succinate => Adenosine 5-monophosphate + Fumarate  (chloroplast)
   Genes: ATAre_6_1G41180

57. N6-(1,2-dicarboxyethyl)AMP AMP-lyase (fumarate-forming), EC 4.3.2.2
   adenylo-succinate => Adenosine 5-monophosphate + Fumarate  (chloroplast)
   Genes: ATAre_6_4G25870

Subsystem: Purine metabolism